AGORA2 Escherichia coli DEC10B: Glycerophospholipid metabolism (part 2 of 2)
Organism: Escherichia coli DEC10B
191 reactions and 67 genes.

95. 6-carboxyhexanoate-CoA ligase, EC 6.2.1.14
   ATP + CoA + Pimelate -> AMP + Pimeloyl-CoA + Diphosphate  (cytosol)
   MetaNetX MNXR1141

96. diacylglycerol kinase (n-C12:0), EC 2.7.1.107
   1,2-Diacyl-sn-glycerol (didodecanoyl, n-C12:0) + ATP -> ADP + H+ + 1,2-didodecanoyl-sn-glycerol 3-phosphate  (cytosol)
   Genes: BE88_RS08215 or WP_000024297.1 or WP_000002907.1 or BE88_RS27525
   MetaNetX MNXR94179

97. CDP-diacylglycerol synthetase (n-C12:0), EC 2.7.7.41
   CTP + H+ + 1,2-didodecanoyl-sn-glycerol 3-phosphate -> CDP-1,2-didodecanoylglycerol + Diphosphate  (cytosol)
   Genes: BE88_RS11915 or WP_000922446.1 or BE88_RS02290
   MetaNetX MNXR68647

98. CDP-Diacylglycerol pyrophostatase (n-C12:0), EC 3.6.1.26
   CDP-1,2-didodecanoylglycerol + H2O -> CMP + 2 H+ + 1,2-didodecanoyl-sn-glycerol 3-phosphate  (cytosol)
   Genes: BE88_RS24575
   MetaNetX MNXR68488

99. Phosphatidylserine syntase (n-C12:0), EC 2.7.8.8
   CDP-1,2-didodecanoylglycerol + L-serine -> CMP + H+ + phosphatidylserine (didodecanoyl, n-C12:0)  (cytosol)
   Genes: BE88_RS19690
   MetaNetX MNXR69812

100. Phosphatidylserine decarboxylase (n-C12:0), EC 4.1.1.65
   H+ + phosphatidylserine (didodecanoyl, n-C12:0) -> CO2 + phosphatidylethanolamine (didodecanoyl, n-C12:0)  (cytosol)
   Genes: BE88_RS28470
   MetaNetX MNXR84034

101. diacylglycerol kinase (n-C14:0), EC 2.7.1.107
   1,2-Diacyl-sn-glycerol (ditetradecanoyl, n-C14:0) + ATP -> ADP + H+ + 1,2-ditetradecanoyl-sn-glycerol 3-phosphate  (cytosol)
   Genes: WP_000024297.1 or BE88_RS08215 or BE88_RS27525 or WP_000002907.1
   MetaNetX MNXR94180

102. CDP-diacylglycerol synthetase (n-C14:0), EC 2.7.7.41
   CTP + H+ + 1,2-ditetradecanoyl-sn-glycerol 3-phosphate -> CDP-1,2-ditetradecanoylglycerol + Diphosphate  (cytosol)
   Genes: BE88_RS11915 or WP_000922446.1 or BE88_RS02290
   MetaNetX MNXR82152

103. CDP-Diacylglycerol pyrophostatase (n-C14:0), EC 3.6.1.26
   CDP-1,2-ditetradecanoylglycerol + H2O -> CMP + 2 H+ + 1,2-ditetradecanoyl-sn-glycerol 3-phosphate  (cytosol)
   Genes: BE88_RS24575
   MetaNetX MNXR81884

104. Phosphatidylserine syntase (n-C14:0), EC 2.7.8.8
   CDP-1,2-ditetradecanoylglycerol + L-serine -> CMP + H+ + phosphatidylserine (ditetradecanoyl, n-C14:0)  (cytosol)
   Genes: BE88_RS19690
   MetaNetX MNXR69813

105. Phosphatidylserine decarboxylase (n-C14:0), EC 4.1.1.65
   H+ + phosphatidylserine (ditetradecanoyl, n-C14:0) -> CO2 + phosphatidylethanolamine (ditetradecanoyl, n-C14:0)  (cytosol)
   Genes: BE88_RS28470
   MetaNetX MNXR69802

106. diacylglycerol kinase (n-C14:1), EC 2.7.1.107
   1,2-Diacyl-sn-glycerol (ditetradec-7-enoyl, n-C14:1) + ATP -> ADP + H+ + 1,2-ditetradec-7-enoyl-sn-glycerol 3-phosphate  (cytosol)
   Genes: BE88_RS27525 or WP_000002907.1 or BE88_RS08215 or WP_000024297.1
   MetaNetX MNXR94181

107. CDP-diacylglycerol synthetase (n-C14:1), EC 2.7.7.41
   CTP + H+ + 1,2-ditetradec-7-enoyl-sn-glycerol 3-phosphate -> CDP-1,2-ditetradec-7-enoylglycerol + Diphosphate  (cytosol)
   Genes: BE88_RS02290 or WP_000922446.1 or BE88_RS11915
   MetaNetX MNXR68649

108. CDP-Diacylglycerol pyrophostatase (n-C14:1), EC 3.6.1.26
   CDP-1,2-ditetradec-7-enoylglycerol + H2O -> CMP + 2 H+ + 1,2-ditetradec-7-enoyl-sn-glycerol 3-phosphate  (cytosol)
   Genes: BE88_RS24575
   MetaNetX MNXR68490

109. Phosphatidylserine syntase (n-C14:1), EC 2.7.8.8
   CDP-1,2-ditetradec-7-enoylglycerol + L-serine -> CMP + H+ + phosphatidylserine (ditetradec-7-enoyl, n-C14:1)  (cytosol)
   Genes: BE88_RS19690
   MetaNetX MNXR69814

110. Phosphatidylserine decarboxylase (n-C14:1), EC 4.1.1.65
   H+ + phosphatidylserine (ditetradec-7-enoyl, n-C14:1) -> CO2 + phosphatidylethanolamine (ditetradec-7-enoyl, n-C14:1)  (cytosol)
   Genes: BE88_RS28470
   MetaNetX MNXR94266

111. diacylglycerol kinase (n-C16:0), EC 2.7.1.107
   1,2-Diacyl-sn-glycerol (dihexadecanoyl, n-C16:0) + ATP -> ADP + H+ + 1,2-dihexadecanoyl-sn-glycerol 3-phosphate  (cytosol)
   Genes: WP_000024297.1 or BE88_RS08215 or WP_000002907.1 or BE88_RS27525
   MetaNetX MNXR82117

112. CDP-diacylglycerol synthetase (n-C16:0), EC 2.7.7.41
   CTP + H+ + 1,2-dihexadecanoyl-sn-glycerol 3-phosphate -> CDP-1,2-dihexadecanoylglycerol + Diphosphate  (cytosol)
   Genes: BE88_RS11915 or BE88_RS02290 or WP_000922446.1
   MetaNetX MNXR82153

113. CDP-Diacylglycerol pyrophostatase (n-C16:0), EC 3.6.1.26
   CDP-1,2-dihexadecanoylglycerol + H2O -> CMP + 2 H+ + 1,2-dihexadecanoyl-sn-glycerol 3-phosphate  (cytosol)
   Genes: BE88_RS24575
   MetaNetX MNXR81885

114. Phosphatidylserine syntase (n-C16:0), EC 2.7.8.8
   CDP-1,2-dihexadecanoylglycerol + L-serine -> CMP + H+ + phosphatidylserine (dihexadecanoyl, n-C16:0)  (cytosol)
   Genes: BE88_RS19690
   MetaNetX MNXR69815

115. Phosphatidylserine decarboxylase (n-C16:0), EC 4.1.1.65
   H+ + phosphatidylserine (dihexadecanoyl, n-C16:0) -> CO2 + phosphatidylethanolamine (dihexadecanoyl, n-C16:0)  (cytosol)
   Genes: BE88_RS28470
   MetaNetX MNXR69804

116. diacylglycerol kinase (n-C16:1), EC 2.7.1.107
   1,2-Diacyl-sn-glycerol (dihexadec-9-enoyl, n-C16:1) + ATP -> ADP + H+ + 1,2-dihexadec-9-enoyl-sn-glycerol 3-phosphate  (cytosol)
   Genes: WP_000024297.1 or BE88_RS08215 or BE88_RS27525 or WP_000002907.1
   MetaNetX MNXR94182

117. CDP-diacylglycerol synthetase (n-C16:1), EC 2.7.7.41
   CTP + H+ + 1,2-dihexadec-9-enoyl-sn-glycerol 3-phosphate -> CDP-1,2-dihexadec-9-enoylglycerol + Diphosphate  (cytosol)
   Genes: BE88_RS11915 or WP_000922446.1 or BE88_RS02290
   MetaNetX MNXR68652

118. CDP-Diacylglycerol pyrophostatase (n-C16:1), EC 3.6.1.26
   CDP-1,2-dihexadec-9-enoylglycerol + H2O -> CMP + 2 H+ + 1,2-dihexadec-9-enoyl-sn-glycerol 3-phosphate  (cytosol)
   Genes: BE88_RS24575
   MetaNetX MNXR68493

119. Phosphatidylserine syntase (n-C16:1), EC 2.7.8.8
   CDP-1,2-dihexadec-9-enoylglycerol + L-serine -> CMP + H+ + phosphatidylserine (dihexadec-9-enoyl, n-C16:1)  (cytosol)
   Genes: BE88_RS19690
   MetaNetX MNXR69816

120. Phosphatidylserine decarboxylase (n-C16:1), EC 4.1.1.65
   H+ + phosphatidylserine (dihexadec-9-enoyl, n-C16:1) -> CO2 + phosphatidylethanolamine (dihexadec-9enoyl, n-C16:1)  (cytosol)
   Genes: BE88_RS28470
   MetaNetX MNXR84036

121. diacylglycerol kinase (n-C18:0), EC 2.7.1.107
   1,2-Diacyl-sn-glycerol (dioctadecanoyl, n-C18:0) + ATP -> ADP + H+ + 1,2-dioctadecanoyl-sn-glycerol 3-phosphate  (cytosol)
   Genes: WP_000002907.1 or BE88_RS27525 or BE88_RS08215 or WP_000024297.1
   MetaNetX MNXR94183

122. diacylglycerol kinase (n-C18:1), EC 2.7.1.107
   1,2-Diacyl-sn-glycerol (dioctadec-11-enoyl, n-C18:1) + ATP -> ADP + H+ + 1,2-dioctadec-11-enoyl-sn-glycerol 3-phosphate  (cytosol)
   Genes: WP_000002907.1 or BE88_RS27525 or BE88_RS08215 or WP_000024297.1
   MetaNetX MNXR94184

123. CDP-diacylglycerol synthetase (n-C18:1), EC 2.7.7.41
   CTP + H+ + 1,2-dioctadec-11-enoyl-sn-glycerol 3-phosphate -> CDP-1,2-dioctadec-11-enoylglycerol + Diphosphate  (cytosol)
   Genes: WP_000922446.1 or BE88_RS02290 or BE88_RS11915
   MetaNetX MNXR68654

124. CDP-Diacylglycerol pyrophostatase (n-C18:1), EC 3.6.1.26
   CDP-1,2-dioctadec-11-enoylglycerol + H2O -> CMP + 2 H+ + 1,2-dioctadec-11-enoyl-sn-glycerol 3-phosphate  (cytosol)
   Genes: BE88_RS24575
   MetaNetX MNXR68495

125. Phosphatidylserine syntase (n-C18:1), EC 2.7.8.8
   CDP-1,2-dioctadec-11-enoylglycerol + L-serine -> CMP + H+ + phosphatidylserine (dioctadec-11-enoyl, n-C18:1)  (cytosol)
   Genes: BE88_RS19690
   MetaNetX MNXR69818

126. Phosphatidylserine decarboxylase (n-C18:1), EC 4.1.1.65
   H+ + phosphatidylserine (dioctadec-11-enoyl, n-C18:1) -> CO2 + phosphatidylethanolamine (dioctadec-11-enoyl, n-C18:1)  (cytosol)
   Genes: BE88_RS28470
   MetaNetX MNXR69807

127. Ethanolamine-Phosphate Cytidylyltransferase, EC 2.7.7.14
   (2-Aminoethyl)phosphonate + CTP + H+ -> CMP-2-aminoethylphosphonate + Diphosphate  (cytosol)
   Genes: BE88_RS05220

128. Glycerophosphodiester Phosphodiesterase (Glycerophosphocholine), EC 3.1.4.2, 3.1.4.46
   sn-Glycero-3-phosphocholine + H2O -> Choline + Glycerol 3-phosphate + H+  (cytosol)
   Genes: (WP_000073591.1 or WP_000779084.1 or BE88_RS24230) or BE88_RS17485
   Rhea 16064; KEGG R01030; MetaNetX MNXR100410

129. Choline dehydrogenase (NADP)
   Choline + NADP+ <-> betaine aldehyde + H+ + NADPH  (cytosol)
   Genes: BE88_RS29015 or BE88_RS26570 or WP_001345756.1 or BE88_RS10635 or BE88_RS03270 or BE88_RS12275 or WP_000737339.1

130. Phosphatidylcholine:Sterol O-Acyltransferase, EC 2.3.1.43
   cholesterol + Phosphatidylcholine -> lysophosphatidylcholine + cholesterol ester  (cytosol)
   Genes: WP_000524974.1 or BE88_RS06380 or WP_000118840.1
   Rhea 21207; KEGG R02114

131. Lysolecithin 2,3-acylmutase
   2-Acyl-Sn-Glycero-3-Phosphocholine <-> lysophosphatidylcholine  (cytosol)
   Genes: WP_000071134.1 or BE88_RS23115

132. anteisoheptadecanoyl-Diacylglycerol kinase, EC 2.7.1.107
   1,2-Dianteisoheptadecanoyl-sn-glycerol + ATP -> ADP + H+ + 1,2-dianteisoheptadecanoyl-sn-glycerol 3-phosphate (14-methyl-hexadecanoyl, anteiso-C17)  (cytosol)
   Genes: WP_000024297.1 or BE88_RS08215 or BE88_RS27525 or WP_000002907.1
   MetaNetX MNXR28711

133. anteisopentadecanoyl-Diacylglycerol kinase, EC 2.7.1.107
   1,2-Dianteisopentadecanoyl-sn-glycerol + ATP -> ADP + H+ + 1,2-dianteisopentadecanoyl-sn-glycerol 3-phosphate (12-methyl-tetradecanoyl, anteiso-C15)  (cytosol)
   Genes: BE88_RS08215 or WP_000024297.1 or BE88_RS27525 or WP_000002907.1
   MetaNetX MNXR28714

134. anteisopentadecanoyl-phosphatidate cytidylyltransferase, EC 2.7.7.41
   CTP + H+ + 1,2-dianteisopentadecanoyl-sn-glycerol 3-phosphate (12-methyl-tetradecanoyl, anteiso-C15) -> CDP-1,2-dianteisopentadecanoylglycerol (12-methyl-tetradecanoyl, anteiso-C15) + Diphosphate  (cytosol)
   Genes: BE88_RS11915 or WP_000922446.1 or BE88_RS02290
   MetaNetX MNXR80505

135. anteisopentadecanoyl-CDPdiacylglycerol-serine O-phosphatidyltransferase, EC 2.7.8.8
   CDP-1,2-dianteisopentadecanoylglycerol (12-methyl-tetradecanoyl, anteiso-C15) + L-serine -> CMP + H+ + Phosphatidylserine (12-methyl-tetradecanoyl, anteiso-C15)  (cytosol)
   Genes: BE88_RS19690
   MetaNetX MNXR28687

136. anteisopentadecanoyl-phosphatidylserine decarboxylase, EC 4.1.1.65
   H+ + Phosphatidylserine (12-methyl-tetradecanoyl, anteiso-C15) -> CO2 + Phosphatidylethanolamine (12-methyl-tetradecanoyl, anteiso-C15)  (cytosol)
   Genes: BE88_RS28470
   MetaNetX MNXR28693

137. isoheptadecanoyl-Diacylglycerol kinase, EC 2.7.1.107
   1,2-Diisoheptadecanoyl-sn-glycerol + ATP -> ADP + H+ + 1,2-diisoheptadecanoyl-sn-glycerol 3-phosphate (15-methyl-hexadecanoyl, iso-C17)  (cytosol)
   Genes: BE88_RS27525 or WP_000002907.1 or BE88_RS08215 or WP_000024297.1
   MetaNetX MNXR28710

138. isohexadecanoyl-Diacylglycerol kinase, EC 2.7.1.107
   1,2-Diisohexadecanoyl-sn-glycerol + ATP -> ADP + H+ + 1,2-diisohexadecanoyl-sn-glycerol 3-phosphate (14-methyl-pentadecanoyl, iso-C16)  (cytosol)
   Genes: BE88_RS27525 or WP_000002907.1 or BE88_RS08215 or WP_000024297.1
   MetaNetX MNXR28715

139. isohexadecanoyl-phosphatidate cytidylyltransferase, EC 2.7.7.41
   CTP + H+ + 1,2-diisohexadecanoyl-sn-glycerol 3-phosphate (14-methyl-pentadecanoyl, iso-C16) -> CDP-1,2-diisohexadecanoylglycerol (14-methyl-pentadecanoyl, iso-C16) + Diphosphate  (cytosol)
   Genes: WP_000922446.1 or BE88_RS02290 or BE88_RS11915
   MetaNetX MNXR80506

140. isohexadecanoyl-CDPdiacylglycerol-serine O-phosphatidyltransferase, EC 2.7.8.8
   CDP-1,2-diisohexadecanoylglycerol (14-methyl-pentadecanoyl, iso-C16) + L-serine -> CMP + H+ + Phosphatidylserine (14-methyl-pentadecanoyl, iso-C16)  (cytosol)
   Genes: BE88_RS19690
   MetaNetX MNXR28688

141. isohexadecanoyl-phosphatidylserine decarboxylase, EC 4.1.1.65
   H+ + Phosphatidylserine (14-methyl-pentadecanoyl, iso-C16) -> CO2 + Phosphatidylethanolamine (14-methyl-pentadecanoyl, iso-C16)  (cytosol)
   Genes: BE88_RS28470
   MetaNetX MNXR28694

142. isopentadecanoyl-Diacylglycerol kinase, EC 2.7.1.107
   1,2-Diisopentadecanoyl-sn-glycerol + ATP -> ADP + H+ + 1,2-diisopentadecanoyl-sn-glycerol 3-phosphate (13-methyl-tetradecanoyl, iso-C15)  (cytosol)
   Genes: BE88_RS27525 or WP_000002907.1 or WP_000024297.1 or BE88_RS08215
   MetaNetX MNXR28713

143. isopentadecanoyl-phosphatidate cytidylyltransferase, EC 2.7.7.41
   CTP + H+ + 1,2-diisopentadecanoyl-sn-glycerol 3-phosphate (13-methyl-tetradecanoyl, iso-C15) -> CDP-1,2-diisopentadecanoylglycerol (13-methyl-tetradecanoyl, iso-C15) + Diphosphate  (cytosol)
   Genes: WP_000922446.1 or BE88_RS02290 or BE88_RS11915
   MetaNetX MNXR80504

144. isopentadecanoyl-CDPdiacylglycerol-serine O-phosphatidyltransferase, EC 2.7.8.8
   CDP-1,2-diisopentadecanoylglycerol (13-methyl-tetradecanoyl, iso-C15) + L-serine -> CMP + H+ + Phosphatidylserine (13-methyl-tetradecanoyl, iso-C15)  (cytosol)
   Genes: BE88_RS19690
   MetaNetX MNXR28686

145. isopentadecanoyl-phosphatidylserine decarboxylase, EC 4.1.1.65
   H+ + Phosphatidylserine (13-methyl-tetradecanoyl, iso-C15) -> CO2 + Phosphatidylethanolamine (13-methyl-tetradecanoyl, iso-C15)  (cytosol)
   Genes: BE88_RS28470
   MetaNetX MNXR28692

146. isotetradecanoyl-Diacylglycerol kinase, EC 2.7.1.107
   1,2-Diisotetradecanoyl-sn-glycerol + ATP -> ADP + H+ + 1,2-diisotetradecanoyl-sn-glycerol 3-phosphate (12-methyl-tridecanoyl, iso-C14)  (cytosol)
   Genes: BE88_RS08215 or WP_000024297.1 or BE88_RS27525 or WP_000002907.1
   MetaNetX MNXR28712

147. isotetradecanoyl-phosphatidate cytidylyltransferase, EC 2.7.7.41
   CTP + H+ + 1,2-diisotetradecanoyl-sn-glycerol 3-phosphate (12-methyl-tridecanoyl, iso-C14) -> CDP-1,2-diisotetradecanoylglycerol (12-methyl-tridecanoyl, iso-C14) + Diphosphate  (cytosol)
   Genes: WP_000922446.1 or BE88_RS02290 or BE88_RS11915
   MetaNetX MNXR80503

148. isotetradecanoyl-CDPdiacylglycerol-serine O-phosphatidyltransferase, EC 2.7.8.8
   CDP-1,2-diisotetradecanoylglycerol (12-methyl-tridecanoyl, iso-C14) + L-serine -> CMP + H+ + Phosphatidylserine (12-methyl-tridecanoyl, iso-C14)  (cytosol)
   Genes: BE88_RS19690
   MetaNetX MNXR28685

149. isotetradecanoyl-phosphatidylserine decarboxylase, EC 4.1.1.65
   H+ + Phosphatidylserine (12-methyl-tridecanoyl, iso-C14) -> CO2 + Phosphatidylethanolamine (12-methyl-tridecanoyl, iso-C14)  (cytosol)
   Genes: BE88_RS28470
   MetaNetX MNXR28691

150. Lysophospholipase L1 (2-acylglycerophosphoethanolamine, n-C12:0), EC 3.1.1.5
   1-Acyl-sn-glycero-3-phosphoethanolamine (n-C12:0) + H2O -> laurate + sn-Glycero-3-phosphoethanolamine + H+  (cytosol)
   Genes: WP_000487654.1 or BE88_RS25195
   MetaNetX MNXR94194

151. Glycerophosphodiester phosphodiesterase (Glycerophosphoethanolamine), EC 3.1.4.46
   sn-Glycero-3-phosphoethanolamine + H2O -> Ethanolamine + Glycerol 3-phosphate + H+  (cytosol)
   Genes: (WP_000779084.1 or WP_000073591.1 or BE88_RS24230) or BE88_RS17485
   MetaNetX MNXR2803

152. Lysophospholipase L1 (2-acylglycerophosphoethanolamine, n-C14:0), EC 3.1.1.5
   1-Acyl-sn-glycero-3-phosphoethanolamine (n-C14:0) + H2O -> sn-Glycero-3-phosphoethanolamine + H+ + tetradecanoate (n-C14:0)  (cytosol)
   Genes: WP_000487654.1 or BE88_RS25195
   MetaNetX MNXR3277

153. Lysophospholipase L1 (2-acylglycerophosphoethanolamine, n-C14:1), EC 3.1.1.5
   1-Acyl-sn-glycero-3-phosphoethanolamine (n-C14:1) + H2O -> sn-Glycero-3-phosphoethanolamine + H+ + tetradecenoate (n-C14:1)  (cytosol)
   Genes: WP_000487654.1 or BE88_RS25195
   MetaNetX MNXR94195

154. Lysophospholipase L1 (2-acylglycerophosphoethanolamine, n-C16:0), EC 3.1.1.5
   1-Acyl-sn-glycero-3-phosphoethanolamine (n-C16:0) + H2O -> sn-Glycero-3-phosphoethanolamine + H+ + Hexadecanoate (n-C16:0)  (cytosol)
   Genes: WP_000487654.1 or BE88_RS25195
   MetaNetX MNXR3279

155. Lysophospholipase L1 (2-acylglycerophosphoethanolamine, n-C16:1), EC 3.1.1.5
   1-Acyl-sn-glycero-3-phosphoethanolamine (n-C16:1) + H2O -> sn-Glycero-3-phosphoethanolamine + H+ + Hexadecenoate (n-C16:1)  (cytosol)
   Genes: BE88_RS25195 or WP_000487654.1
   MetaNetX MNXR94196

156. Lysophospholipase L1 (2-acylglycerophosphoethanolamine, n-C18:0), EC 3.1.1.5
   1-Acyl-sn-glycero-3-phosphoethanolamine (n-C18:0) + H2O -> sn-Glycero-3-phosphoethanolamine + H+ + octadecanoate (n-C18:0)  (cytosol)
   Genes: BE88_RS25195 or WP_000487654.1
   MetaNetX MNXR80382

157. Lysophospholipase L1 (2-acylglycerophosphoethanolamine, n-C18:1), EC 3.1.1.5
   1-Acyl-sn-glycero-3-phosphoethanolamine (n-C18:1) + H2O -> sn-Glycero-3-phosphoethanolamine + H+ + octadecenoate (n-C18:1)  (cytosol)
   Genes: BE88_RS25195 or WP_000487654.1
   MetaNetX MNXR80383

158. Lysophospholipase L1 (2-acylglycerophosphoglycerol, n-C12:0), EC 3.1.1.5
   1-Acyl-sn-glycero-3-phosphoglycerol (n-C12:0) + H2O -> laurate + Glycerophosphoglycerol + H+  (cytosol)
   Genes: WP_000487654.1 or BE88_RS25195
   MetaNetX MNXR94197

159. Glycerophosphodiester phosphodiesterase (Glycerophosphoglycerol), EC 3.1.4.46
   Glycerophosphoglycerol + H2O -> Glycerol 3-phosphate + Glycerol + H+  (cytosol)
   Genes: (WP_000779084.1 or WP_000073591.1 or BE88_RS24230) or BE88_RS17485
   MetaNetX MNXR69183

160. Lysophospholipase L1 (2-acylglycerophosphoglycerol, n-C14:0), EC 3.1.1.5
   1-Acyl-sn-glycero-3-phosphoglycerol (n-C14:0) + H2O -> Glycerophosphoglycerol + H+ + tetradecanoate (n-C14:0)  (cytosol)
   Genes: BE88_RS25195 or WP_000487654.1
   MetaNetX MNXR94198

161. Lysophospholipase L1 (2-acylglycerophosphoglycerol, n-C14:1), EC 3.1.1.5
   1-Acyl-sn-glycero-3-phosphoglycerol (n-C14:1) + H2O -> Glycerophosphoglycerol + H+ + tetradecenoate (n-C14:1)  (cytosol)
   Genes: BE88_RS25195 or WP_000487654.1
   MetaNetX MNXR94199

162. Lysophospholipase L1 (2-acylglycerophosphoglycerol, n-C16:0), EC 3.1.1.5
   1-Acyl-sn-glycero-3-phosphoglycerol (n-C16:0) + H2O -> Glycerophosphoglycerol + H+ + Hexadecanoate (n-C16:0)  (cytosol)
   Genes: WP_000487654.1 or BE88_RS25195
   MetaNetX MNXR94200

163. Lysophospholipase L1 (2-acylglycerophosphoglycerol, n-C16:1), EC 3.1.1.5
   1-Acyl-sn-glycero-3-phosphoglycerol (n-C16:1) + H2O -> Glycerophosphoglycerol + H+ + Hexadecenoate (n-C16:1)  (cytosol)
   Genes: WP_000487654.1 or BE88_RS25195
   MetaNetX MNXR94201

164. Lysophospholipase L1 (2-acylglycerophosphoglycerol, n-C18:0), EC 3.1.1.5
   1-Acyl-sn-glycero-3-phosphoglycerol (n-C18:0) + H2O -> Glycerophosphoglycerol + H+ + octadecanoate (n-C18:0)  (cytosol)
   Genes: WP_000487654.1 or BE88_RS25195
   MetaNetX MNXR94202

165. Lysophospholipase L1 (2-acylglycerophosphoglycerol, n-C18:1), EC 3.1.1.5
   1-Acyl-sn-glycero-3-phosphoglycerol (n-C18:1) + H2O -> Glycerophosphoglycerol + H+ + octadecenoate (n-C18:1)  (cytosol)
   Genes: BE88_RS25195 or WP_000487654.1
   MetaNetX MNXR69346

166. Lysophospholipase L2 (2-acylglycerophosphotidate, n-C12:0), EC 3.1.1.5
   2-dodecanoyl-sn-glycerol 3-phosphate + H2O -> laurate + Glycerol 3-phosphate + 2 H+  (cytosol)
   Genes: WP_000487654.1 or BE88_RS25195
   MetaNetX MNXR69347

167. Lysophospholipase L2 (2-acylglycerophosphotidate, n-C14:0), EC 3.1.1.5
   2-tetradecanoyl-sn-glycerol 3-phosphate + H2O -> Glycerol 3-phosphate + 2 H+ + tetradecanoate (n-C14:0)  (cytosol)
   Genes: BE88_RS25195 or WP_000487654.1
   MetaNetX MNXR69348

168. Lysophospholipase L2 (2-acylglycerophosphotidate, n-C14:1), EC 3.1.1.5
   2-tetradec-7-enoyl-sn-glycerol 3-phosphate + H2O -> Glycerol 3-phosphate + 2 H+ + tetradecenoate (n-C14:1)  (cytosol)
   Genes: WP_000487654.1 or BE88_RS25195
   MetaNetX MNXR69349

169. Lysophospholipase L2 (2-acylglycerophosphotidate, n-C16:0), EC 3.1.1.5
   2-hexadecanoyl-sn-glycerol 3-phosphate + H2O -> Glycerol 3-phosphate + 2 H+ + Hexadecanoate (n-C16:0)  (cytosol)
   Genes: BE88_RS25195 or WP_000487654.1
   MetaNetX MNXR83224

170. Lysophospholipase L2 (2-acylglycerophosphotidate, n-C16:1), EC 3.1.1.5
   2-hexadec-9-enoyl-sn-glycerol 3-phosphate + H2O -> Glycerol 3-phosphate + 2 H+ + Hexadecenoate (n-C16:1)  (cytosol)
   Genes: WP_000487654.1 or BE88_RS25195
   MetaNetX MNXR80385

171. Lysophospholipase L2 (2-acylglycerophosphotidate, n-C18:0), EC 3.1.1.5
   2-octadecanoyl-sn-glycerol 3-phosphate + H2O -> Glycerol 3-phosphate + 2 H+ + octadecanoate (n-C18:0)  (cytosol)
   Genes: BE88_RS25195 or WP_000487654.1
   MetaNetX MNXR83225

172. Lysophospholipase L2 (2-acylglycerophosphotidate, n-C18:1), EC 3.1.1.5
   2-octadec-11-enoyl-sn-glycerol 3-phosphate + H2O -> Glycerol 3-phosphate + 2 H+ + octadecenoate (n-C18:1)  (cytosol)
   Genes: BE88_RS25195 or WP_000487654.1
   MetaNetX MNXR69352

173. Lysophospholipase L2 (2-acylglycerophosphoethanolamine, n-C12:0), EC 3.1.1.5
   2-Acyl-sn-glycero-3-phosphoethanolamine (n-C12:0) + H2O -> laurate + sn-Glycero-3-phosphoethanolamine + H+  (cytosol)
   Genes: WP_000487654.1 or BE88_RS25195
   MetaNetX MNXR94217

174. Lysophospholipase L2 (2-acylglycerophosphoethanolamine, n-C14:0), EC 3.1.1.5
   2-Acyl-sn-glycero-3-phosphoethanolamine (n-C14:0) + H2O -> sn-Glycero-3-phosphoethanolamine + H+ + tetradecanoate (n-C14:0)  (cytosol)
   Genes: BE88_RS25195 or WP_000487654.1
   MetaNetX MNXR3312

175. Lysophospholipase L2 (2-acylglycerophosphoethanolamine, n-C14:1), EC 3.1.1.5
   2-Acyl-sn-glycero-3-phosphoethanolamine (n-C14:1) + H2O -> sn-Glycero-3-phosphoethanolamine + H+ + tetradecenoate (n-C14:1)  (cytosol)
   Genes: WP_000487654.1 or BE88_RS25195
   MetaNetX MNXR94218

176. Lysophospholipase L2 (2-acylglycerophosphoethanolamine, n-C16:0), EC 3.1.1.5
   2-Acyl-sn-glycero-3-phosphoethanolamine (n-C16:0) + H2O -> sn-Glycero-3-phosphoethanolamine + H+ + Hexadecanoate (n-C16:0)  (cytosol)
   Genes: BE88_RS25195 or WP_000487654.1
   MetaNetX MNXR69370

177. Lysophospholipase L2 (2-acylglycerophosphoethanolamine, n-C16:1), EC 3.1.1.5
   2-Acyl-sn-glycero-3-phosphoethanolamine (n-C16:1) + H2O -> sn-Glycero-3-phosphoethanolamine + H+ + Hexadecenoate (n-C16:1)  (cytosol)
   Genes: BE88_RS25195 or WP_000487654.1
   MetaNetX MNXR94219

178. Lysophospholipase L2 (2-acylglycerophosphoethanolamine, n-C18:0), EC 3.1.1.5
   2-Acyl-sn-glycero-3-phosphoethanolamine (n-C18:0) + H2O -> sn-Glycero-3-phosphoethanolamine + H+ + octadecanoate (n-C18:0)  (cytosol)
   Genes: BE88_RS25195 or WP_000487654.1
   MetaNetX MNXR69371

179. Lysophospholipase L2 (2-acylglycerophosphoethanolamine, n-C18:1), EC 3.1.1.5
   2-Acyl-sn-glycero-3-phosphoethanolamine (n-C18:1) + H2O -> sn-Glycero-3-phosphoethanolamine + H+ + octadecenoate (n-C18:1)  (cytosol)
   Genes: BE88_RS25195 or WP_000487654.1
   MetaNetX MNXR94220

180. Lysophospholipase L2 (2-acylglycerophosphoglycerol, n-C12:0), EC 3.1.1.5
   2-Acyl-sn-glycero-3-phosphoglycerol (n-C12:0) + H2O -> laurate + Glycerophosphoglycerol + H+  (cytosol)
   Genes: BE88_RS25195 or WP_000487654.1
   MetaNetX MNXR94221

181. Lysophospholipase L2 (2-acylglycerophosphoglycerol, n-C14:0), EC 3.1.1.5
   2-Acyl-sn-glycero-3-phosphoglycerol (n-C14:0) + H2O -> Glycerophosphoglycerol + H+ + tetradecanoate (n-C14:0)  (cytosol)
   Genes: BE88_RS25195 or WP_000487654.1
   MetaNetX MNXR94222

182. Lysophospholipase L2 (2-acylglycerophosphoglycerol, n-C14:1), EC 3.1.1.5
   2-Acyl-sn-glycero-3-phosphoglycerol (n-C14:1) + H2O -> Glycerophosphoglycerol + H+ + tetradecenoate (n-C14:1)  (cytosol)
   Genes: BE88_RS25195 or WP_000487654.1
   MetaNetX MNXR94223

183. Lysophospholipase L2 (2-acylglycerophosphoglycerol, n-C16:0), EC 3.1.1.5
   2-Acyl-sn-glycero-3-phosphoglycerol (n-C16:0) + H2O -> Glycerophosphoglycerol + H+ + Hexadecanoate (n-C16:0)  (cytosol)
   Genes: WP_000487654.1 or BE88_RS25195
   MetaNetX MNXR94224

184. Lysophospholipase L2 (2-acylglycerophosphoglycerol, n-C16:1), EC 3.1.1.5
   2-Acyl-sn-glycero-3-phosphoglycerol (n-C16:1) + H2O -> Glycerophosphoglycerol + H+ + Hexadecenoate (n-C16:1)  (cytosol)
   Genes: WP_000487654.1 or BE88_RS25195
   MetaNetX MNXR94225

185. Lysophospholipase L2 (2-acylglycerophosphoglycerol, n-C18:0), EC 3.1.1.5
   2-Acyl-sn-glycero-3-phosphoglycerol (n-C18:0) + H2O -> Glycerophosphoglycerol + H+ + octadecanoate (n-C18:0)  (cytosol)
   Genes: BE88_RS25195 or WP_000487654.1
   MetaNetX MNXR94226

186. Lysophospholipase L2 (2-acylglycerophosphoglycerol, n-C18:1), EC 3.1.1.5
   2-Acyl-sn-glycero-3-phosphoglycerol (n-C18:1) + H2O -> Glycerophosphoglycerol + H+ + octadecenoate (n-C18:1)  (cytosol)
   Genes: BE88_RS25195 or WP_000487654.1
   MetaNetX MNXR94227

187. Serine-phosphoethanolamine ethanolaminephosphohydrolase
   H2O + Serine phosphoethanolamine <-> O-phosphonatoethanaminium(1-) + H+ + L-serine  (cytosol)
   Genes: BE88_RS22325

188. Phosphoethanolamine Cytidyltransferase, EC 2.7.7.14
   CTP + O-phosphonatoethanaminium(1-) + H+ -> CDP-ethanolamine(1-) + Diphosphate  (cytosol)
   Genes: BE88_RS05220
   Rhea 24595; KEGG R02038; MetaNetX MNXR102498

189. Alkyl Acylglycerol Phosphoethanolamine Transferase
   1-alkyl 2-acylglycerol + CDP-ethanolamine(1-) + H+ -> 1-alkyl 2-acylglycerol 3-phosphoethanolamine + CMP + H2O  (cytosol)
   Genes: BE88_RS01845 or WP_000964126.1

190. S-Adenosyl-L-Methionine:Ethanolamine-Phosphate N-Methyltransferase, EC 2.1.1.103
   S-Adenosyl-L-methionine + O-phosphonatoethanaminium(1-) <-> N-methylethanolaminium phosphate(1-) + S-Adenosyl-L-homocysteine + H+  (cytosol)
   Genes: WP_000139044.1
   KEGG R02037; MetaNetX MNXR105345

191. CTP:N-methylethanolamine-phosphate cytidylyltransferase
   N-methylethanolaminium phosphate(1-) + CTP + H+ <-> CDP-N-methylethanolamine + Diphosphate  (cytosol)
   Genes: BE88_RS20610 or WP_000246138.1